Phosphatidylcholine Biosynthesis PC(18:3(6Z,9Z,12Z)/15:0) (SMP0130996, PW132664)

Organism: Mus musculus
Category: Metabolite Pathway / Metabolic
Propagated by homology from PW015349

Description
Phosphatidylcholines (PC) are a class of phospholipids that incorporate a phosphocholine headgroup into a diacylglycerol backbone. They are the most abundant phospholipid in eukaryotic cell membranes and has both structural and signalling roles. In eukaryotes, there exist two phosphatidylcholine biosynthesis pathways: the Kennedy pathway and the methylation pathway. The Kennedy pathway begins with the direct phosphorylation of free choline into phosphocholine followed by conversion into CDP-choline and subsequently phosphatidylcholine. It is the major synthesis route in animals. The methylation pathway involves the 3 successive methylations of phosphatidylethanolamine to form phosphatidylcholine. The first reaction of the Kennedy pathway involves the cytosol-localized enzyme choline/ethanolamine kinase catalyzing the conversion of choline into phosphocholine. Second, choline-phosphate cytidylyltransferase, localized to the endoplasmic reticulum membrane, catalyzes the conversion of phosphocholine to CDP-choline. Last, choline/ethanolaminephosphotransferase catalyzes phosphatidylcholine biosynthesis from CDP-choline. It requires either magnesium or manganese ions as cofactors. A parallel Kennedy pathway forms phosphatidylethanolamine from ethanolamine - the only difference being a different enzyme, ethanolamine-phosphate cytidylyltransferase, catalyzing the second step. Phosphatidylethanolamine is also synthesized from phosphatidylserine in the mitochondrial membrane by phosphatidylserine decarboxylase. Phosphatidylethanolamine funnels into the methylation pathway in which phosphatidylethanolamine N-methyltransferase (PEMT) then catalyzes three sequential N-methylation steps to convert phosphatidylethanolamine to phosphatidylcholine. PEMT uses S-adenosyl-L-methionine as a methyl donor.

Reactions among these elements
1. Ethanolamine + Adenosine triphosphate => O-Phosphoethanolamine + Adenosine diphosphate + Hydrogen Ion; enzyme: Choline/ethanolamine kinase (Chka)
2. Cytidine triphosphate + O-Phosphoethanolamine => Pyrophosphate + CDP-ethanolamine; enzyme: Ethanolamine-phosphate cytidylyltransferase (Pcyt2)
3. CDP-ethanolamine + DG(18:3(6Z,9Z,12Z)/15:0/0:0) => Cytidine monophosphate + PE(18:3(6Z,9Z,12Z)/15:0); enzyme: Choline/ethanolaminephosphotransferase
4. S-Adenosylmethionine + PE(18:3(6Z,9Z,12Z)/15:0) => S-Adenosylhomocysteine + PE-NMe(18:3(6Z,9Z,12Z)/15:0); enzyme: Phosphatidylethanolamine N-methyltransferase
5. PE-NMe(18:3(6Z,9Z,12Z)/15:0) + S-Adenosylmethionine => PE-NMe2(18:3(6Z,9Z,12Z)/15:0) + S-Adenosylhomocysteine; enzyme: Phosphatidylethanolamine N-methyltransferase
6. S-Adenosylmethionine + PE-NMe2(18:3(6Z,9Z,12Z)/15:0) => S-Adenosylhomocysteine + PC(18:3(6Z,9Z,12Z)/15:0); enzyme: Phosphatidylethanolamine N-methyltransferase
7. Choline + Adenosine triphosphate => Phosphorylcholine + Adenosine diphosphate; enzyme: Choline/ethanolamine kinase (Chka)
8. Phosphorylcholine + Cytidine triphosphate + Hydrogen Ion => CDP-Choline + Pyrophosphate; enzyme: Choline-phosphate cytidylyltransferase (Pcyt1a)
9. CDP-Choline + DG(18:3(6Z,9Z,12Z)/15:0/0:0) => Cytidine monophosphate + Hydrogen Ion + PC(18:3(6Z,9Z,12Z)/15:0); enzyme: Choline/ethanolaminephosphotransferase
10. PS(18:3(6Z,9Z,12Z)/15:0) => PE(18:3(6Z,9Z,12Z)/15:0) + Carbon dioxide; enzyme: Phosphatidylserine decarboxylase

Proteins
Ethanolamine-phosphate cytidylyltransferase (Pcyt2, Q922E4); Phosphatidylethanolamine N-methyltransferase (Pemt, Q61907); Phosphatidylethanolamine N-methyltransferase (Pemt, Q8R0I1); Choline-phosphate cytidylyltransferase; Choline/ethanolamine kinase; Choline/EthanolaminePhosphoTransferase

Genes in the diagram
Chka, Cept1

Metabolites
Adenosine diphosphate; Adenosine triphosphate; Carbon dioxide; CDP-Choline; CDP-ethanolamine; Choline; Cytidine monophosphate; Cytidine triphosphate; DG(18:3(6Z,9Z,12Z)/15:0/0:0); Ethanolamine; Hydrogen Ion; O-Phosphoethanolamine; PC(18:3(6Z,9Z,12Z)/15:0); PE(18:3(6Z,9Z,12Z)/15:0); PE-NMe(18:3(6Z,9Z,12Z)/15:0); PE-NMe2(18:3(6Z,9Z,12Z)/15:0); Phosphorylcholine; PS(18:3(6Z,9Z,12Z)/15:0); Pyrophosphate; S-Adenosylhomocysteine; S-Adenosylmethionine

References
PMID 8307580, PMID 7918629, PMID 9148929, PMID 15489334, PMID 21183079, PMID 9714798, PMID 10706593, PMID 19468303